Threonine and Lysine Metabolism in an organism or community that the file does not name
Subsystem of SRR9222448.asm1 (Gibbons-Lab/2021_microbiome_course_data), a genome-scale metabolic model of an organism or community that the file does not name. It holds 13 reactions and 17 genes.
The model file names no subsystems; reactions are grouped by the subsystem or pathway that their identifiers have in BiGG, VMH, KEGG or MetaCyc, so a group may be only a fragment of its pathway.

reaction | equation | compartment | EC | gene rule | PMID
Aspartate kinase | L-Aspartate + ATP <=> 4-Phospho-L-aspartate + ADP | cytosol | 2.7.2.4 | k141_129_59 or k141_129_8 or k141_226_5 or k141_94_110 | -
Aspartate-semialdehyde dehydrogenase | L-Aspartate 4-semialdehyde + Nicotinamide adenine dinucleotide phosphate + Phosphate <=> 4-Phospho-L-aspartate + H+ + Nicotinamide adenine dinucleotide phosphate - reduced | cytosol | 1.2.1.11 | k141_119_150 | -
Homoserine dehydrogenase (NADPH) | L-Homoserine + Nicotinamide adenine dinucleotide phosphate <=> L-Aspartate 4-semialdehyde + H+ + Nicotinamide adenine dinucleotide phosphate - reduced | cytosol | 1.1.1.3 | k141_129_8 or k141_226_5 | -
Dihydrodipicolinate synthase | L-Aspartate 4-semialdehyde + Pyruvate => 2,3-Dihydrodipicolinate + 2 H2O + H+ | cytosol | - | k141_94_58 | -
Dihydrodipicolinate reductase (NADPH) | 2,3-Dihydrodipicolinate + H+ + Nicotinamide adenine dinucleotide phosphate - reduced => Nicotinamide adenine dinucleotide phosphate + 2,3,4,5-Tetrahydrodipicolinate | cytosol | 1.3.1.26 | k141_229_93 | -
Tetrahydrodipicolinate succinylase | H2O + Succinyl-CoA + 2,3,4,5-Tetrahydrodipicolinate => Coenzyme A + N-Succinyl-2-L-amino-6-oxoheptanedioate | cytosol | 2.3.1.117 | k141_193_5 | -
Succinyldiaminopimelate transaminase | 2-Oxoglutarate + N-Succinyl-LL-2,6-diaminoheptanedioate <=> L-Glutamate + N-Succinyl-2-L-amino-6-oxoheptanedioate | cytosol | 2.6.1.17 | k141_191_20 or k141_195_6 or k141_217_3 or k141_72_22 | -
Homoserine kinase | ATP + L-Homoserine => ADP + H+ + O-Phospho-L-homoserine | cytosol | 2.7.1.39 | k141_129_7 | -
Threonine synthase | H2O + O-Phospho-L-homoserine => Phosphate + L-Threonine | cytosol | 4.2.3.1 | k141_129_9 | -
Succinyl-diaminopimelate desuccinylase | H2O + N-Succinyl-LL-2,6-diaminoheptanedioate => LL-2,6-Diaminoheptanedioate + Succinate | cytosol | 3.5.1.18 | k141_215_4 | -
Diaminopimelate epimerase | LL-2,6-Diaminoheptanedioate <=> Meso-2,6-Diaminoheptanedioate | cytosol | 5.1.1.7 | - | -
Diaminopimelate decarboxylase | Meso-2,6-Diaminoheptanedioate + H+ => CO2 + L-Lysine | cytosol | 4.1.1.20 | k141_1_9 | -
Lysine decarboxylase | H+ + L-Lysine => 1,5-Diaminopentane + CO2 | cytosol | 4.1.1.18 | k141_191_37 | -

Genes: k141_119_150, k141_129_59, k141_129_8, k141_226_5, k141_94_110, k141_1_9, k141_229_93, k141_94_58, k141_129_7, k141_191_37, k141_215_4, k141_191_20, k141_195_6, k141_217_3, k141_72_22, k141_193_5, k141_129_9